One subsystem of Path2Models BMID000000141239, a genome-scale metabolic model of Clostridium beijerinckii (strain ATCC 51743 / NCIMB 8052): 4 reactions and 17 genes.
The model assigns no subsystems; reactions are grouped by the KEGG pathway of their KEGG reaction, so a group may be only a fragment of its pathway. Arrows are two-way because the pipeline did not curate directions.

reaction | equation | compartment | EC | gene rule | PMID
D-alanine:D-alanine ligase (ADP-forming) | H(+) + D-alanyl-D-alanine + ADP + phosphate <=> 2 D-alanine zwitterion + ATP | intracellular | 6.3.2.4 | Cbei_0581 or MetaCyc_GHL5_646_MONOMER | -
D-Alanine:2-oxoglutarate aminotransferase | pyruvate + D-glutamate <=> D-alanine zwitterion + 2-oxoglutarate | intracellular | 2.6.1.21 | Cbei_2762 | -
alanine racemase | D-alanine zwitterion <=> L-alanine zwitterion | intracellular | 5.1.1.1 | Cbei_2758 or Cbei_4113 or MetaCyc_GHL5_57_MONOMER or MetaCyc_GHL5_265_MONOMER or MetaCyc_GHL5_797_MONOMER or MetaCyc_GHL5_935_MONOMER or MetaCyc_GHL5_1910_MONOMER or MetaCyc_GHL5_2545_MONOMER or MetaCyc_GHL5_2846_MONOMER or MetaCyc_GHL5_4215_MONOMER or MetaCyc_GHL5_4250_MONOMER or MetaCyc_GHL5_4524_MONOMER | -
D-Alanine:poly(ribitol phosphate) ligase (AMP-forming) | H(+) + diphosphate(3-) + AMP + O-D-alanyl-poly(ribitol phosphate) <=> D-alanine zwitterion + poly(ribitol phosphate) + ATP | intracellular | 6.1.1.13 | Cbei_4330 or Cbei_4332 | -

Subsystem: D-Alanine metabolism